One subsystem of Bifidobacterium_adolescentis_ATCC_15703_BiGG (Anna-cell/mimeco), a genome-scale metabolic model of Bifidobacterium adolescentis ATCC 15703: 4 reactions and 2 genes.
The model file names no subsystems; reactions are grouped by the subsystem or pathway that their identifiers have in BiGG, VMH, KEGG or MetaCyc, so a group may be only a fragment of its pathway.

reaction | equation | compartment | EC | gene rule | PMID
Alpha-glucuronidase, de-branching xylan | H2O + Xylan (4 backbone units, 1 glcur side chain) <-> D-Glucuronate + Xylotetraose | cytosol | - | - | -
Exo-xylosidase | 3 H2O + Xylotetraose <-> 4 D-Xylose | cytosol | - | BAD_RS06310 [WP_011743519_1] or WP_011743522.1 | -
Exo-xylosidase | 2 H2O + Xylotriose <-> 3 D-Xylose | cytosol | - | BAD_RS06310 [WP_011743519_1] or WP_011743522.1 | -
Exo-xylosidase | H2O + Xylobiose <-> 2 D-Xylose | cytosol | - | BAD_RS06310 [WP_011743519_1] or WP_011743522.1 | -

Subsystem: Xylan Metabolism